KBase model GCF_000010825.1: Transport, Inner Membrane
Organism: Acetobacter pasteurianus IFO 3283-01
19 reactions and 18 genes.
The model file names no subsystems; reactions are grouped by the subsystem or pathway that their identifiers have in BiGG, VMH, KEGG or MetaCyc, so a group may be only a fragment of its pathway.

1. Cob(1)alamin transport via ABC system (rxn10147_c0), EC 3.6.3.33
   H2O [cytosol] + ATP [cytosol] + Cbl [extracellular space] => ADP [cytosol] + Phosphate [cytosol] + H+ [cytosol] + Cbl [cytosol]
   Genes: APA01_RS02140 and APA01_RS02135

2. L-arabinose transport via proton symport (rxn05500_c0)
   H+ [extracellular space] + L-Arabinose [extracellular space] <=> H+ [cytosol] + L-Arabinose [cytosol]
   Genes: APA01_RS11655

3. nonpolar-amino-acid-transporting ATPase (rxn05219_c0), EC 3.6.3.22
   H2O [cytosol] + ATP [cytosol] + L-Methionine [extracellular space] => ADP [cytosol] + Phosphate [cytosol] + L-Methionine [cytosol] + H+ [cytosol]
   Genes: APA01_RS11130 and APA01_RS11140

4. succinate transport via proton symport (2 H) (rxn10154_c0)
   Succinate [extracellular space] + 2 H+ [extracellular space] <=> Succinate [cytosol] + 2 H+ [cytosol]
   Genes: APA01_RS11350

5. ethanesulfonate transport via ABC system (rxn05552_c0)
   H2O [cytosol] + ATP [cytosol] + ethanesulfonate [extracellular space] => ADP [cytosol] + Phosphate [cytosol] + H+ [cytosol] + ethanesulfonate [cytosol]
   Genes: APA01_RS06900 and APA01_RS06905 and APA01_RS06910

6. ATP phosphohydrolase (taurine-importing) (rxn05172_c0), EC 3.6.3.36, 3.A.1.17.-
   H2O [cytosol] + ATP [cytosol] + Taurine [extracellular space] => ADP [cytosol] + Phosphate [cytosol] + H+ [cytosol] + Taurine [cytosol]
   Genes: (APA01_RS06900 and APA01_RS06905 and APA01_RS06910) or (APA01_RS04840 and APA01_RS09920)

7. spermidine transport via ABC system (rxn05175_c0), EC 3.6.3.31
   H2O [cytosol] + ATP [cytosol] + Spermidine [extracellular space] => ADP [cytosol] + Phosphate [cytosol] + H+ [cytosol] + Spermidine [cytosol]
   Genes: APA01_RS11275 and APA01_RS00930 and APA01_RS11280 and APA01_RS11250 and APA01_RS00935

8. D-xylose transport in via proton symport (rxn05671_c0)
   H+ [extracellular space] + Xylose [extracellular space] <=> H+ [cytosol] + Xylose [cytosol]
   Genes: APA01_RS11655

9. D-methionine transport via ABC system (rxn05183_c0), EC 7.4.2.j
   H2O [cytosol] + ATP [cytosol] + D-Methionine [extracellular space] => ADP [cytosol] + Phosphate [cytosol] + H+ [cytosol] + D-Methionine [cytosol]
   Genes: APA01_RS11130 and APA01_RS11140

10. putrescine transport via ABC system (rxn05163_c0), EC 3.6.3.31
   H2O [cytosol] + ATP [cytosol] + Putrescine [extracellular space] => ADP [cytosol] + Phosphate [cytosol] + H+ [cytosol] + Putrescine [cytosol]
   Genes: APA01_RS11275 and APA01_RS00930 and APA01_RS11280 and APA01_RS11250 and APA01_RS00935

11. D-galactose transport in via proton symport (rxn05566_c0)
   H+ [extracellular space] + Galactose [extracellular space] <=> H+ [cytosol] + Galactose [cytosol]
   Genes: APA01_RS11655 or APA01_RS02945

12. Fumarate transport via proton symport (2 H) (rxn10152_c0)
   2 H+ [extracellular space] + Fumarate [extracellular space] <=> 2 H+ [cytosol] + Fumarate [cytosol]
   Genes: APA01_RS11350

13. Isethionate transport via ABC system (rxn05594_c0)
   H2O [cytosol] + ATP [cytosol] + Isethionate [extracellular space] => ADP [cytosol] + Phosphate [cytosol] + H+ [cytosol] + Isethionate [cytosol]
   Genes: APA01_RS06900 and APA01_RS06905 and APA01_RS06910

14. butanesulfonate transport via ABC system (rxn05512_c0)
   H2O [cytosol] + ATP [cytosol] + butanesulfonate [extracellular space] => ADP [cytosol] + Phosphate [cytosol] + H+ [cytosol] + butanesulfonate [cytosol]
   Genes: APA01_RS06900 and APA01_RS06905 and APA01_RS06910

15. Malate transport via proton symport (2 H) (rxn10153_c0)
   2 H+ [extracellular space] + L-Malate [extracellular space] <=> 2 H+ [cytosol] + L-Malate [cytosol]
   Genes: APA01_RS11350

16. manganese transport in via proton symport (rxn05618_c0), EC 2.A.55.-.-
   Mn2+ [extracellular space] + H+ [extracellular space] => Mn2+ [cytosol] + H+ [cytosol]
   Genes: APA01_RS14080

17. sulfoacetate transport via ABC system (rxn05656_c0)
   H2O [cytosol] + ATP [cytosol] + Sulfoacetate [extracellular space] => ADP [cytosol] + Phosphate [cytosol] + H+ [cytosol] + Sulfoacetate [cytosol]
   Genes: APA01_RS06900 and APA01_RS06905 and APA01_RS06910

18. Aspartate transport via proton symport (2 H) (rxn10151_c0)
   L-Aspartate [extracellular space] + 2 H+ [extracellular space] <=> L-Aspartate [cytosol] + 2 H+ [cytosol]
   Genes: APA01_RS11350

19. methanesulfonate transport via ABC system (rxn05621_c0)
   H2O [cytosol] + ATP [cytosol] + methanesulfonate [extracellular space] => ADP [cytosol] + Phosphate [cytosol] + H+ [cytosol] + methanesulfonate [cytosol]
   Genes: APA01_RS06900 and APA01_RS06905 and APA01_RS06910

Genes: APA01_RS02140, APA01_RS02135, APA01_RS11655, APA01_RS11130, APA01_RS11140, APA01_RS11350, APA01_RS06900, APA01_RS06905, APA01_RS06910, APA01_RS04840, APA01_RS09920, APA01_RS11275, APA01_RS00930, APA01_RS11280, APA01_RS11250, APA01_RS00935, APA01_RS02945, APA01_RS14080